One subsystem of KBase model GCF_000269985.1, a genome-scale metabolic model of Kitasatospora setae KM-6054: 3 reactions and 5 genes.
The model file names no subsystems; reactions are grouped by the subsystem or pathway that their identifiers have in BiGG, VMH, KEGG or MetaCyc, so a group may be only a fragment of its pathway.

1. Sedoheptulose 1,7-bisphosphate D-glyceraldehyde-3-phosphate-lyase, EC 4.1.2.-, 4.1.2.13
   Sedoheptulose 1,7-bisphosphate <=> Glycerone-phosphate + D-Erythrose4-phosphate  (cytosol)
   Genes: KSE_RS18935

2. D-Fructose 6-phosphate:D-glyceraldehyde-3-phosphate glycolaldehyde transferase, EC 2.2.1.1
   D-fructose-6-phosphate + Glyceraldehyde3-phosphate <=> D-Xylulose5-phosphate + D-Erythrose4-phosphate  (cytosol)
   Genes: KSE_RS27460 or KSE_RS09875 or KSE_RS09880

3. D-fructose-6-phosphate D-erythrose-4-phosphate-lyase (adding phosphate; acetyl-phosphate-forming), EC 4.1.2.22
   Phosphate + D-fructose-6-phosphate => H2O + Acetylphosphate + D-Erythrose4-phosphate  (cytosol)
   Genes: KSE_RS20125

Subsystem: Carbon fixation in photosynthetic organisms